Organism: Homo sapiens
Category: Metabolic

Description
A triglyceride (TG, triacylglycerol, TAG, or triacylglyceride) is an ester derived from glycerol and three fatty acids. Triglycerides are the main constituents of body fat in humans and other animals, as well as vegetable fat. They are also present in the blood to enable the bidirectional transference of adipose fat and blood glucose from the liver, and are a major component of human skin oils. (Wikipedia) De novo biosynthesis of triglycerides is also known as the phosphatidic acid pathway, and it is mainly associated with the liver and adipose tissue. All membrane-localized enzymes are coloured dark green in the image. First, dihydroxyacetone phosphate (or glycerone phosphate) from glycolysis is used by the cytosolic enzyme glycerol-3-phosphate dehydrogenase [NAD(+)] to synthesize sn-glycerol 3-phosphate. Second, the mitochondrial outer membrane enzyme glycerol-3-phosphate acyltransferase esterifies an acyl-group to the sn-1 position of sn-glycerol 3-phosphate to form 1-acyl-sn-glycerol 3-phosphate (lysophosphatidic acid or LPA). The next three steps are localized to the endoplasmic reticulum membrane. The enzyme 1-acyl-sn-glycerol-3-phosphate acyltransferase converts LPA into phosphatidic acid (1,2-diacyl-sn-glycerol 3-phosphate) by esterifying an acyl-group to the sn-2 position of the glycerol backbone. Next, magnesium-dependent phosphatidate phosphatase catalyzes the conversion of phosphatidic acid into diacylglycerol. Last, the enzyme diacylglycerol O-acyltransferase synthesizes triacylglycerol from diacylglycerol and a fatty acyl-CoA.

Steps
1. NADH + Dihydroxyacetone phosphate + Hydrogen Ion => NAD + Glycerol 3-phosphate; enzyme: Glycerol-3-phosphate dehydrogenase [NAD(+)], cytoplasmic (GPD1)
2. Isotetracosanoyl-CoA + Glycerol 3-phosphate => Coenzyme A + LPA(i-24:0/0:0); enzyme: Glycerol-3-phosphate acyltransferase 1, mitochondrial (GPAM)
3. Anteisoheptadecanoyl-CoA + LPA(i-24:0/0:0) => Coenzyme A + PA(i-24:0/a-17:0); enzyme: 1-acyl-sn-glycerol-3-phosphate acyltransferase alpha (AGPAT1)
4. Water + PA(i-24:0/a-17:0) => DG(i-24:0/a-17:0/0:0) + Phosphate; enzyme: Phosphatidate phosphatase LPIN1 (LPIN1)
5. DG(i-24:0/a-17:0/0:0) + Octanoyl-CoA => Coenzyme A + TG(i-24:0/a-17:0/8:0); enzyme: Diacylglycerol O-acyltransferase 1 (DGAT1)

Linked pathways
Glycolysis via Dihydroxyacetone phosphate

Proteins
Glycerol-3-phosphate acyltransferase 1, mitochondrial (GPAM, Q9HCL2); Glycerol-3-phosphate dehydrogenase [NAD(+)], cytoplasmic (GPD1, P21695); 1-acyl-sn-glycerol-3-phosphate acyltransferase alpha (AGPAT1, Q99943); Diacylglycerol O-acyltransferase 1 (DGAT1, O75907); Phosphatidate phosphatase LPIN1 (LPIN1, Q14693)

Metabolites
Anteisoheptadecanoyl-CoA; Coenzyme A; DG(i-24:0/a-17:0/0:0); Dihydroxyacetone phosphate; Glycerol 3-phosphate; Hydrogen Ion; Isotetracosanoyl-CoA; LPA(i-24:0/0:0); NAD; NADH; Octanoyl-CoA; PA(i-24:0/a-17:0); Phosphate; TG(i-24:0/a-17:0/8:0); Water

References
PMID 18238778, PMID 21873652, PMID 16214399, PMID 8944226, PMID 24549054, PMID 7772607, PMID 14702039, PMID 17974005

Pathway: De Novo Triacylglycerol Biosynthesis TG(i-24:0/a-17:0/8:0) (SMP0042897, PW043801)